One subsystem of model_uvarum (saranicolesousa/S4WC), a genome-scale metabolic model of an organism or community that the file does not name: 50 reactions and 43 genes.
The model file names no subsystems; reactions are grouped by the subsystem or pathway that their identifiers have in BiGG, VMH, KEGG or MetaCyc, so a group may be only a fragment of its pathway.

- Chorismate + L-Glutamine → 4-Amino-4-deoxychorismate + L-Glutamate in the cytosol. 4_Amino-4-deoxychorismate synthase (EC 2.6.1.85), encoded by GMM40569.1.
- 4-Amino-4-deoxychorismate → 4-Aminobenzoate + H+ + Pyruvate in the cytosol. 4_Aminobenzoate synthase (EC 4.1.3.38), encoded by GMM39992.1.
- ATP + Dihydropteroate + L-Glutamate → ADP + 7,8-Dihydrofolate + H+ + Phosphate in the cytosol. Dihydrofolate synthase (EC 6.3.2.12, 6.3.2.17), encoded by MET7.
- 7,8-Dihydrofolate + H+ + NADPH → NADP+ + 5,6,7,8-Tetrahydrofolate in the cytosol. Dihydrofolate reductase (EC 1.5.1.3), encoded by DFR1.
- ATP + L-Cysteine + L-Glutamate → ADP + Gamma-L-Glutamyl-L-cysteine + H+ + Phosphate in the cytosol. Gamma-glutamylcysteine synthetase (EC 6.3.2.2), encoded by GSH1.
- ATP + Gamma-L-Glutamyl-L-cysteine + Glycine → ADP + Reduced glutathione + H+ + Phosphate in the cytosol. Glutathione synthetase (EC 6.3.2.3), encoded by GSH2.
- Formaldehyde + Reduced glutathione → Hydroxymethylglutathione in the cytosol. Formaldehyde glutathione ligase (spontaneous) (EC 4.4.1.22), spontaneous (no gene).
- Hydroxymethylglutathione + NAD+ ⇌ S-Formylglutathione + H+ + NADH in the cytosol. Formaldehyde dehydrogenase (EC 1.1.1.284), encoded by SFA1.
- S-Formylglutathione + H2O ⇌ Formate + Reduced glutathione + H+ in the cytosol. S-Formylglutathione hydralase (EC 3.1.2.12), encoded by GMM39318.1.
- H2O + NAD+ → ADP-ribose + H+ + Nicotinamide in the cytosol. NAD nucleosidase (EC 3.5.1.-, 3.2.2.5, 3.2.2.6), encoded by unknown gene.
- H2O + Nicotinamide ⇌ Nicotinate + Ammonium in the cytosol. Nicotinamidase (EC 3.5.1.19), encoded by GMM42131.1.
- ATP + H2O + Nicotinate + 5-Phospho-Alpha-D-ribose 1-diphosphate → ADP + Nicotinate D-ribonucleotide + Phosphate + Diphosphate in the cytosol. Nicotinic acid mononucleotide pyrophosphorylase (EC 6.3.4.21), encoded by NPT1.
- Chorismate → 4-Hydroxybenzoate + Pyruvate in the cytosol. Chorismate pyruvate lyase (EC 4.1.3.40), no gene assigned.
- D-Ribulose 5-phosphate → 3,4-dihydroxy-2-butanone 4-phosphate + Formate + H+ in the cytosol. 3,4-Dihydroxy-2-butanone-4-phosphate synthase (EC 4.1.99.12), encoded by RIB3.
- 4-(1-D-Ribitylamino)-5-Aminouracil + 3,4-dihydroxy-2-butanone 4-phosphate → 6,7-Dimethyl-8-(1-D-ribityl)lumazine + 2 H2O + Phosphate in the cytosol. Riboflavin synthase (EC 2.5.1.9, 2.5.1.78), encoded by RIB4.
- 2 6,7-Dimethyl-8-(1-D-ribityl)lumazine → 4-(1-D-Ribitylamino)-5-Aminouracil + Riboflavin in the cytosol. Riboflavin synthase (EC 2.5.1.9), encoded by RIB5.
- ATP + Riboflavin → ADP + FMN + H+ in the cytosol. Riboflavin kinase (EC 2.7.1.26), encoded by GMM42003.1.
- ATP + FMN + H+ → FAD + Diphosphate in the cytosol. FMN adenylyltransferase (EC 2.7.7.2), encoded by GMM43256.1.
- 2-Dehydropantoate + H+ + NADPH → NADP+ + (R)-Pantoate in the cytosol. 2-dehydropantoate 2-reductase (EC 1.1.1.169), encoded by GMM40844.1.
- Oxidized glutathione + H+ + NADPH → 2 Reduced glutathione + NADP+ in the cytosol. Glutathione oxidoreductase (EC 1.8.1.7), encoded by GLR1 and (GRX5 or GRX1 or GRX3).
- GTP + H2O → 2-Amino-4-hydroxy-6-(erythro-1,2,3-trihydroxypropyl)dihydropteridine triphosphate + Formate + H+ in the cytosol. GTP cyclohydrolase I (EC 3.5.4.16), encoded by FOL2.
- 2-Amino-4-hydroxy-6-(erythro-1,2,3-trihydroxypropyl)dihydropteridine triphosphate + H2O → Dihydroneopterin monophosphate + H+ + Diphosphate in the cytosol. Dihydroneopterin triphosphate pyrophosphatase (EC 3.6.1.67), no gene assigned.
- Dihydroneopterin monophosphate + H2O → Dihydroneopterin + Phosphate in the cytosol. Dihydroneopterin monophosphate dephosphorylase (EC 3.6.1.-), no gene assigned.
- Isopentenyl diphosphate ⇌ Dimethylallyl diphosphate in the cytosol. Isopentenyl-diphosphate D-isomerase (EC 5.3.3.2), encoded by IDI1.
- Dimethylallyl diphosphate + Isopentenyl diphosphate → Geranyl diphosphate + Diphosphate in the cytosol. Dimethylallyltranstransferase (EC 2.5.1.1), encoded by ERG20.
- Geranyl diphosphate + Isopentenyl diphosphate → Farnesyl diphosphate + Diphosphate in the cytosol. Geranyltranstransferase (EC 2.5.1.10), encoded by ERG20.
- ATP + NAD+ → ADP + H+ + NADP+ in the cytosol. NAD kinase (EC 2.7.1.23), encoded by YEF1.
- H2O + NADP+ → NAD+ + Phosphate in the cytosol. NADP phosphatase (EC 3.1.3.2, 3.1.3.-), no gene assigned.
- ATP + Deamino-NAD+ + Ammonium → AMP + H+ + NAD+ + Diphosphate in the cytosol. NAD synthase (nh3) (EC 6.3.1.5), encoded by QNS1.
- 5-Amino-6-(5'-phosphoribitylamino)uracil + H2O → 4-(1-D-Ribitylamino)-5-Aminouracil + Phosphate in the cytosol. Pyrimidine phosphatase (EC 3.1.3.104, 3.1.3.-), no gene assigned.
- ATP + (R)-Pantothenate → D-4'-Phosphopantothenate + ADP + H+ in the cytosol. Pantothenate kinase (EC 2.7.1.33), encoded by CAB1.
- D-4'-Phosphopantothenate + CTP + L-Cysteine → N-((R)-4-Phosphopantothenoyl)-L-cysteine + CMP + 2 H+ + Diphosphate in the cytosol. Phosphopantothenate-cysteine ligase (EC 6.3.2.5), encoded by GMM42469.1.
- N-((R)-4-Phosphopantothenoyl)-L-cysteine + H+ → CO2 + Pantetheine 4'-phosphate in the cytosol. Phosphopantothenoylcysteine decarboxylase (EC 4.1.1.36), encoded by GMM41465.1 or GMM41586.1.
- ATP + H+ + Pantetheine 4'-phosphate → Dephospho-CoA + Diphosphate in the cytosol. Pantetheine-phosphate adenylyltransferase (EC 2.7.7.3), encoded by GMM40009.1.
- ATP + Dephospho-CoA → ADP + CoA + H+ in the cytosol. Dephospho-CoA kinase (EC 2.7.1.24), encoded by GMM41866.1.
- 2 5-Amino-4-oxopentanoate → 2 H2O + H+ + Porphobilinogen in the cytosol. Porphobilinogen synthase (EC 4.2.1.24), encoded by HEM2.
- H2O + 4 Porphobilinogen → Hydroxymethylbilane + 4 Ammonium in the cytosol. Hydroxymethylbilane synthase (EC 2.5.1.61, 4.3.1.8), encoded by HEM3.
- Hydroxymethylbilane → H2O + Uroporphyrinogen III in the cytosol. Uroporphyrinogen-III synthase (EC 4.2.1.75), encoded by HEM4.
- 2 S-Adenosyl-L-methionine + Uroporphyrinogen III → 2 S-Adenosyl-L-homocysteine + Dihydrosirohydrochlorin + H+ in the cytosol. Uroporphyrinogen methyltransferase (EC 2.1.1.107), encoded by GMM41589.1.
- Dihydrosirohydrochlorin + NAD+ → H+ + NADH + Sirohydrochlorin in the cytosol. Sirohydrochlorin dehydrogenase (EC 1.3.1.76), encoded by GMM42903.1.
- Fe2+ + Sirohydrochlorin → 3 H+ + Siroheme in the cytosol. Sirohydrochlorin ferrochelatase (EC 4.99.1.4), encoded by GMM42903.1.
- 4 H+ + Uroporphyrinogen III → 4 CO2 + Coproporphyrinogen III in the cytosol. Uroporphyrinogen decarboxylase (uroporphyrinogen III) (EC 4.1.1.37), encoded by HEM12.
- Coproporphyrinogen III + 2 H+ + O2 → 2 CO2 + 2 H2O + Protoporphyrinogen IX in the cytosol. Coproporphyrinogen oxidase (O2 required) (EC 1.3.3.3), encoded by HEM13.
- ATP + N-Ribosylnicotinamide → ADP + H+ + NMN in the cytosol. Ribosylnicotinamide kinase (EC 2.7.1.22), encoded by NRK1.
- ATP + H+ + NMN → NAD+ + Diphosphate in the cytosol. Nicotinamide-nucleotide adenylyltransferase (EC 2.7.7.18), encoded by NMA1.
- ATP + Pyridoxal → ADP + H+ + Pyridoxal 5'-phosphate in the cytosol. Pyridoxal kinase (EC 2.7.1.35), encoded by GMM39205.1 or GMM41172.1.
- O2 + Pyridoxine 5'-phosphate ⇌ Hydrogen peroxide + Pyridoxal 5'-phosphate in the cytosol. Pyridoxine 5'-phosphate oxidase (EC 1.4.3.5), encoded by PDX3.
- ATP + Pyridoxine → ADP + H+ + Pyridoxine 5'-phosphate in the cytosol. Pyridoxine kinase (EC 2.7.1.35), encoded by GMM39205.1 or GMM41172.1.
- H2O + Pyridoxamine 5'-phosphate → Phosphate + Pyridoxamine in the cytosol. Hypothetical enyme (EC 3.1.3.74), no gene assigned.
- ATP + Pyridoxamine → ADP + H+ + Pyridoxamine 5'-phosphate in the cytosol. Pyridoxamine kinase (EC 2.7.1.35), encoded by GMM41172.1 or GMM39205.1.

Genes: NPT1, GMM39992.1, GMM40569.1, HEM13, DFR1, MET7, ERG20, RIB3, GMM41866.1, GMM40844.1, GLR1, GRX5, GRX1, GRX3, GSH2, FOL2, GSH1, SFA1, GMM43256.1, HEM3, IDI1, YEF1, QNS1, NMA1, GMM42131.1, PDX3, CAB1, GMM42469.1, HEM2, GMM41465.1, GMM41586.1, GMM42003.1, RIB4, RIB5, NRK1, GMM39318.1, GMM42903.1, GMM41589.1, HEM4, HEM12, GMM40009.1, GMM41172.1, GMM39205.1

Subsystem: Cofactor and Prosthetic Group Biosynthesis